Purine catabolism in Streptococcus pneumoniae GA17719
Subsystem of AGORA2 Streptococcus pneumoniae GA17719, a genome-scale metabolic model of Streptococcus pneumoniae GA17719, version 2.01. It holds 7 reactions and 6 genes.

reaction | equation | compartment | EC | gene rule | PMID
5aizc decarboxylase | 5-amino-1-(5-phospho-D-ribosyl)imidazole-4-carboxylate + H+ → 5-amino-1-(5-phospho-D-ribosyl)imidazole + CO2 | cytosol | 4.1.1.21 | (CN85_RS03570 and CN85_RS03565) or CN85_RS03570 or CN85_RS03565 | -
Purine-Nucleoside Phosphorylase (Deoxyadenosine) | 2-deoxyadenosine + phosphate ⇌ 2-Deoxy-D-ribose 1-phosphate + Adenine | cytosol | 2.4.2.1 | CN85_RS06895 or CN85_RS06915 | -
Purine-Nucleoside Phosphorylase (Deoxyguanosine) | Deoxyguanosine + phosphate ⇌ 2-Deoxy-D-ribose 1-phosphate + Guanine | cytosol | 2.4.2.1, 2.4.2.4 | CN85_RS06915 or CN85_RS06895 | -
Purine-Nucleoside Phosphorylase (Deoxyinosine) | Deoxyinosine + phosphate ⇌ 2-Deoxy-D-ribose 1-phosphate + Hypoxanthine | cytosol | 2.4.2.1, 2.4.2.4 | CN85_RS06915 or CN85_RS06895 | -
Purine-Nucleoside Phosphorylase (Inosine) | Inosine + phosphate ⇌ Hypoxanthine + alpha-D-Ribose 1-phosphate | cytosol | 2.4.2.1, 2.4.2.15 | CN85_RS06895 or CN85_RS06915 | -
Purine-Nucleoside Phosphorylase (Guanosine) | Guanosine + phosphate ⇌ Guanine + alpha-D-Ribose 1-phosphate | cytosol | 2.4.2.1, 2.4.2.15 | CN85_RS06915 or CN85_RS06895 | -
xanthine phosphoribosyltransferase | 5-Phospho-alpha-D-ribose 1-diphosphate + Xanthine → Diphosphate + Xanthosine 5-phosphate | cytosol | 2.4.2.22, 2.4.2.8 | CN85_RS03325 or CN85_RS08840 | -

Genes: CN85_RS03570, CN85_RS03565, CN85_RS06895, CN85_RS06915, CN85_RS03325, CN85_RS08840